ecoli_k12_genome (kshitijtandon/fisabio-gapseq-workshop): L-aspartate degradation II (aerobic)
Organism: an organism or community that the file does not name
4 reactions and 3 genes.

reaction | equation | compartment | EC | gene rule | PMID
rxn00187_c0: L-Glutamate:ammonia ligase (ADP-forming) | NH3 + ATP + L-Glutamate → Phosphate + H+ + ADP + L-Glutamine | cytosol | 6.3.1.2 | NP_418306.1 | -
rxn00347_c0: L-Aspartate ammonia-lyase | L-Aspartate → NH3 + Fumarate | cytosol | 4.3.1.1 | NP_416128.1 or NP_418562.4 | -
rxn31278_c0: glutamine synthetase, putative | NH3 + ATP + Undecaprenyl-diphospho-N-acetylmuramoyl-(N-acetylglucosamine)-L-alanyl-D-glutamyl-L-lysyl-D-alanyl-D-alanine → Phosphate + H+ + ADP + Undecaprenyl-diphospho-N-acetylmuramoyl-(N-acetylglucosamine)-L-alanyl-D-glutaminyl-L-lysyl-D-alanyl-D-alanine | cytosol | 6.3.1.2 | NP_418306.1 | -
rxn31279_c0: glutamine synthetase, putative | NH3 + ATP + Undecaprenyl-diphospho-N-acetylmuramoyl--N-acetylglucosamine-L-ala-D-glu-meso-2-6-diaminopimeloyl-D-ala-D-ala → Phosphate + H+ + ADP + Undecaprenyl-diphospho-N-acetylmuramoyl-(N-acetylglucosamine)-L-alanyl-D-glutaminyl-meso-2,6-diaminopimeloyl-D-alanyl-D-alanine | cytosol | 6.3.1.2 | NP_418306.1 | -